Methionine Metabolism in Sutterella parvirubra YIT 11816
Subsystem of EMBL GEMs Sutterella parvirubra YIT 11816, a genome-scale metabolic model of Sutterella parvirubra YIT 11816. It holds 7 reactions and 4 genes.
The model file names no subsystems; reactions are grouped by the subsystem or pathway that their identifiers have in BiGG, VMH, KEGG or MetaCyc, so a group may be only a fragment of its pathway.

reaction | equation | compartment | EC | gene rule | PMID
CYSTL: Cystathionine b-lyase | L-Cystathionine + H2O → L-Homocysteine + Ammonium + Pyruvate | cytosol | 4.4.1.8 | - | -
AHCi: Adenosylhomocysteinase | S-Adenosyl-L-homocysteine + H2O ⇌ Adenosine + L-Homocysteine | cytosol | 3.3.1.1 | WP_008543476.1 | -
HCYSMT: Homocysteine S-methyltransferase | S-Adenosyl-L-methionine + L-Homocysteine → S-Adenosyl-L-homocysteine + H+ + L-Methionine | cytosol | 2.1.1.10 | WP_008542561.1 | -
CYTOM: Cytosine 5 methyltransferase | S-Adenosyl-L-methionine + Cytosine ⇌ S-Adenosyl-L-homocysteine + H+ + 5-Methylcytosine | cytosol | 2.1.1.37 | - | -
METOX1s: Methionine oxidation (spontaneous) | Hydrogen peroxide + L-Methionine → H2O + L-Methionine Sulfoxide | cytosol | - | none (spontaneous) | -
METSOXR1: L-methionine-S-oxide reductase | L-Methionine Sulfoxide + Reduced thioredoxin → H2O + L-Methionine + Oxidized thioredoxin | cytosol | 1.8.4.14 | WP_008541195.1 and WP_008541300.1 | -
HCYSMT2: Homocysteine Methyltransferase | L-Homocysteine + S-Methyl-L-methionine → H+ + 2 L-Methionine | cytosol | 2.1.1.10 | WP_008542561.1 | -